One subsystem of Path2Models BMID000000141768, a genome-scale metabolic model of Prevotella melaninogenica (strain ATCC 25845 / DSM 7089 / JCM 6325 / VPI 2381 / B282): 1 reaction.
The model assigns no subsystems; reactions are grouped by the KEGG pathway of their KEGG reaction, so a group may be only a fragment of its pathway. Arrows are two-way because the pipeline did not curate directions.

1. Protocatechuate:oxygen 3,4-oxidoreductase (decyclizing), EC 1.13.11.3
   2 H(+) + 3-carboxy-cis,cis-muconate(3-) <-> 3,4-dihydroxybenzoate + dioxygen  (intracellular)

Subsystem: Polycyclic aromatic hydrocarbon degradation